AGORA2 Staphylococcus aureus subsp aureus 71193, a genome-scale metabolic model of Staphylococcus aureus subsp aureus 71193: subsystems with one or two reactions

Polycyclic aromatic hydrocarbon degradation
1. Salicylate hydroxylase (EC 1.14.13.1) (1H2NPTH)
   1-Hydroxy-2-naphthoate + 2 H+ + NADH + O2 → 1,2-Naphthalenediol + CO2 + H2O + NAD+  (cytosol)
   Genes: ST398NM01_RS11435
2. salicylate,NADH:oxygen oxidoreductase (1-hydroxylating, decarboxylating) (SALCACD), EC 1.14.13.1
   H+ + NADH + O2 + Salicylic acid, o-Hydroxybenzoic acid → Catechol + CO2 + H2O + NAD+  (cytosol)
   Genes: ST398NM01_RS11435

Benzoate degradation
1. 4-oxalocrotonate tautomerase (2HMCOXT), EC 5.3.2.6
   2-Hydroxymuconate ⇌ 4-Oxalocrotonate  (cytosol)
   Genes: ST398NM01_RS06305

Aminobenzoate degradation
1. 4-Nitrophenyl phosphate phosphohydrolase (4NTPPH2), EC 3.1.3.1, 3.1.3.2, 3.1.3.41
   4-nitrophenyl phosphate(2-) + H2O → H+ + phosphate + 4-Hydroxynitrobenzene, p-Nitrophenol  (cytosol)
   Genes: ST398NM01_RS13160
2. Acylamide aminohydrolase (BZAMAH), EC 3.5.1.4
   Benzamide + H2O → benzoate + Ammonium  (cytosol)
   Genes: ST398NM01_RS09895

Methane metabolism
1. D-arabino-3-Hexulose 6-phosphate formaldehyde-lyase (AB6P3HXLL), EC 4.1.2.43
   formaldehyde + D-ribulose 5-phosphate(2-) ⇌ D-arabino-6-Phospho-hex-3-ulose  (cytosol)
   Genes: ST398NM01_RS02625
2. 6-phospho-3-hexuloisomerase (6P3HXI), EC 5.3.1.27
   D-arabino-6-Phospho-hex-3-ulose ⇌ D-Fructose 6-phosphate  (cytosol)
   Genes: ST398NM01_RS02630

Oxidative phosphorylation
1. Cytochrome Cbb3 oxidase (Ubiquinol) (CCOuq), EC 1.10.3.10
   4 H+ [cytosol] + 0.5 O2 [cytosol] + Ubiquinol-8 [cytosol] → H2O [cytosol] + 4 H+ [extracellular space] + Ubiquinone-8 [cytosol]
   Genes: 1155084.3.873_10.peg or 1155084.3.874_9.peg or 1155084.3.875_11.peg or 1155084.3.876_12.peg
2. Inorganic Diphosphatase (PPA), EC 3.6.1.1
   H2O + Diphosphate → H+ + 2 phosphate  (cytosol)
   Genes: ST398NM01_RS09360

tRNA Charging
1. glutamyl-tRNA reductase (GLUTRR), EC 1.2.1.70
   L-Glutamyl-tRNA(Glu) + H+ + NADPH → L-Glutamate 1-semialdehyde + NADP+ + tRNA (Glu)  (cytosol)
   Genes: ST398NM01_RS07880
2. Glutamyl-tRNA synthetase (GLUTRS), EC 6.1.1.17
   ATP + L-glutamate + tRNA (Glu) → AMP + L-Glutamyl-tRNA(Glu) + Diphosphate  (cytosol)
   Genes: ST398NM01_RS02415

Miscellaneous
1. Carboxylic Acid Dissociation (H2CO3D), EC 4.2.1.1
   CO2 + H2O ⇌ H+ + Bicarbonate  (cytosol)

Selenoamino acid metabolism
1. Cystathionine Gamma-Lyase (HMR_7137), EC 4.4.1.1
   H2O + selenomethionine ⇌ 2-Oxobutanoate + Methaneselenol + Ammonium  (cytosol)
   Genes: 1155084.3.378.peg

Biosynthesis of siderophore group nonribosomal peptides
1. isochorismatase (ICHORT), EC 3.3.2.1
   H2O + Isochorismate → 2,3-Dihydro-2,3-dihydroxybenzoate + Pyruvate  (cytosol)
   Genes: ST398NM01_RS13255

Nitrogen metabolism
1. nitric oxide dioxygenase (NODOx), EC 1.14.12.17
   NADH + 2 Nitric oxide + 2 O2 → H+ + NAD+ + 2 Nitrate  (cytosol)
   Genes: 1155084.3.186_87.peg
2. nitric oxide dioxygenase (NODOy), EC 1.14.12.17
   NADPH + 2 Nitric oxide + 2 O2 → H+ + NADP+ + 2 Nitrate  (cytosol)
   Genes: 1155084.3.186_87.peg

Lipoate metabolism
1. RE1944 (RE1944C), EC 2.3.1.65
   ATP + Lipoate ⇌ lipoyl-AMP(1-) + Diphosphate  (cytosol)
   Genes: ST398NM01_RS04510 or ST398NM01_RS01415

Sulfur metabolism
1. sulfite reductase (NADPH2) (SULRi), EC 1.8.1.2
   5 H+ + 3 NADPH + Sulfite → 3 H2O + Hydrogen sulfide + 3 NADP+  (cytosol)
   Genes: 1155084.3.2396_15.peg
2. Thioredoxin reductase (EC 1.8.1.9) (TRDRr)
   H+ + NADPH + Oxidized thioredoxin ⇌ NADP+ + Reduced thioredoxin  (cytosol)
   Genes: ST398NM01_RS03650 or ST398NM01_RS11790 or ST398NM01_RS06930

Others
1. Peptide-methionine thioredoxin-disulfide S-oxidoreductase (TRDOXOX)
   H2O + Peptide-L-methionine + Oxidized thioredoxin ⇌ Peptide-L-methionine (R)-S-oxide + Reduced thioredoxin  (cytosol)
   Genes: ST398NM01_RS06635